De Novo Triacylglycerol Biosynthesis TG(i-21:0/16:0/17:0) (SMP0104035, PW105075)

Organism: Mus musculus
Category: Metabolic

Description
A triglyceride (TG, triacylglycerol, TAG, or triacylglyceride) is an ester derived from glycerol and three fatty acids. Triglycerides are the main constituents of body fat in humans and other animals, as well as vegetable fat. They are also present in the blood to enable the bidirectional transference of adipose fat and blood glucose from the liver, and are a major component of human skin oils (Wikipedia). De novo biosynthesis of triglycerides is also known as the phosphatidic acid pathway, and it is mainly associated with the liver and adipose tissue. All membrane-localized enzymes are coloured dark green in the image. First, dihydroxyacetone phosphate (or glycerone phosphate) from glycolysis is used by the cytosolic enzyme glycerol-3-phosphate dehydrogenase [NAD(+)] to synthesize sn-glycerol 3-phosphate. Second, the mitochondrial outer membrane enzyme glycerol-3-phosphate acyltransferase esterifies an acyl-group to the sn-1 position of sn-glycerol 3-phosphate to form 1-acyl-sn-glycerol 3-phosphate (lysophosphatidic acid or LPA). The next three steps are localized to the endoplasmic reticulum membrane. The enzyme 1-acyl-sn-glycerol-3-phosphate acyltransferase converts LPA into phosphatidic acid (1,2-diacyl-sn-glycerol 3-phosphate) by esterifying an acyl-group to the sn-2 position of the glycerol backbone. Next, magnesium-dependent phosphatidate phosphatase catalyzes the conversion of phosphatidic acid into diacylglycerol. Last, the enzyme diacylglycerol O-acyltransferase synthesizes triacylglycerol from diacylglycerol and a fatty acyl-CoA.

Proteins
Diacylglycerol O-acyltransferase 1 (Dgat1, Q9Z2A7); Glycerol-3-phosphate acyltransferase 1, mitochondrial (Gpam, Q61586); Phosphatidate phosphatase LPIN1 (Lpin1, Q91ZP3); 1-acyl-sn-glycerol-3-phosphate acyltransferase beta (Agpat2, Q8K3K7); Glycerol-3-phosphate dehydrogenase [NAD(+)], cytoplasmic (Gpd1, P13707)

Metabolites
Coenzyme A; DG(i-21:0/16:0/0:0); Dihydroxyacetone phosphate; Glycerol 3-phosphate; Heptadecanoyl-CoA; Hydrogen Ion; Isoheneicosanoyl-CoA; LPA(i-21:0/0:0); NAD; NADH; PA(i-21:0/16:0); Palmityl-CoA; Phosphate; TG(i-21:0/16:0/17:0); Water

Reactions and transport
1. NADH + Dihydroxyacetone phosphate + Hydrogen Ion => NAD + Glycerol 3-phosphate; enzyme: Glycerol-3-phosphate dehydrogenase [NAD(+)], cytoplasmic (Gpd1)
2. Isoheneicosanoyl-CoA + Glycerol 3-phosphate => Coenzyme A + LPA(i-21:0/0:0); enzyme: Glycerol-3-phosphate acyltransferase 1, mitochondrial (Gpam)
3. Transport: LPA(i-21:0/0:0) [Mitochondrial Outer Membrane] => LPA(i-21:0/0:0) [Endoplasmic Reticulum Membrane]
4. Palmityl-CoA + LPA(i-21:0/0:0) => Coenzyme A + PA(i-21:0/16:0); enzyme: 1-acyl-sn-glycerol-3-phosphate acyltransferase beta (Agpat2)
5. Water + PA(i-21:0/16:0) => DG(i-21:0/16:0/0:0) + Phosphate; enzyme: Phosphatidate phosphatase LPIN1 (Lpin1)
6. Heptadecanoyl-CoA + DG(i-21:0/16:0/0:0) => Coenzyme A + TG(i-21:0/16:0/17:0); enzyme: Diacylglycerol O-acyltransferase 1 (Dgat1)

Linked pathways
Glycolysis via Dihydroxyacetone phosphate